One subsystem of 2702.437 (emmamglass/bacterialvaginosis_interactions), a genome-scale metabolic model of Gardnerella vaginalis: 20 reactions and 2 genes.
The model file names no subsystems; reactions are grouped by the subsystem or pathway that their identifiers have in BiGG, VMH, KEGG or MetaCyc, so a group may be only a fragment of its pathway.
Identifiers like gvg:HMPREF0421_20841 are KEGG genes, often of other species, which seem to stand in for this genome's matching genes.

reaction | equation | compartment | EC | gene rule | PMID
Trichloroethanol:NAD+ oxidoreductase | NADH + Chloral hydrate + H+ <=> Trichloroethanol + H2O + NAD | cytosol | 1.1.1.1 | gvg:HMPREF0421_20841 | -
glutathione-S-transferase | GSH + 2,3-Epoxyaflatoxin B1 <=> Aflatoxin B1exo-8,9-epoxide-GSH | cytosol | 2.5.1.18 | abs:AZOBR_p1130155 | -
1,1-Dichloroethylene-Epoxide:Glutathione S-(Chloroepoxyethyl)Transferase [2-(S-Glutathionyl)Acetyl-Chloride-Forming] | 2,2-Dichlorooxirane + GSH <=> 2-(S-Glutathionyl)acetyl chloride + Cl- + H+ | cytosol | 2.5.1.18 | abs:AZOBR_p1130155 | -
Trichloroethene:Glutathione S-(1,2-Dichlorovinyl)Transferase | TCE + GSH <=> DCVG + H+ + Cl- | cytosol | 2.5.1.18 | abs:AZOBR_p1130155 | -
2-(S-Glutathionyl)Acetyl-Chloride:Glutathione 2-(S-Glutathionyl)Acetyltransferase | GSH + 2-(S-Glutathionyl)acetyl chloride <=> 2-(S-Glutathionyl)acetyl glutathione + H+ + Cl- | cytosol | 2.5.1.18 | abs:AZOBR_p1130155 | -
Chloroacetyl-Chloride:Glutathione S-Chloroacetyltransferase | Chloroacetyl chloride + GSH <=> S-(2-Chloroacetyl)glutathione + H+ + Cl- | cytosol | 2.5.1.18 | abs:AZOBR_p1130155 | -
1-Nitro-5-Hydroxy-6-Glutathionyl-5,6-Dihydronaphthalene Glutathione-Lyase (Epoxide-Forming) | 1-Nitronaphthalene-5,6-oxide + GSH <=> 1-Nitro-5-hydroxy-6-glutathionyl-5,6-dihydronaphthalene | cytosol | 2.5.1.18 | abs:AZOBR_p1130155 | -
1-Nitro-7-Hydroxy-8-Glutathionyl-7,8-Dihydronaphthalene Glutathione-Lyase (Epoxide-Forming) | 1-Nitronaphthalene-7,8-oxide + GSH <=> 1-Nitro-7-hydroxy-8-glutathionyl-7,8-dihydronaphthalene | cytosol | 2.5.1.18 | abs:AZOBR_p1130155 | -
2,3-Dihydro-2-S-Glutathionyl-3-Hydroxy Bromobenzene Glutathione-Lyase (Epoxide-Forming) | Bromobenzene-2,3-oxide + GSH <=> 2,3-Dihydro-2-S-glutathionyl-3-hydroxy bromobenzene | cytosol | 2.5.1.18 | abs:AZOBR_p1130155 | -
7,8-dihydro-7-hydroxy-8-S-glutathionyl-benzo[a]pyrene hydrolase | Benzo[a]pyrene-cis-7,8-dihydrodiol + GSH <=> 7,8-Dihydro-7-hydroxy-8-S-glutathionyl-benzo[a]pyrene + H2O | cytosol | 2.5.1.18 | abs:AZOBR_p1130155 | -
(1S)-Hydroxy-(2S)-Glutathionyl-1,2-Dihydronaphthalene Glutathione-Lyase (Epoxide-Forming) | (1S,2R)-Naphthalene epoxide + GSH <=> (1S)-Hydroxy-(2S)-glutathionyl-1,2-dihydronaphthalene | cytosol | 2.5.1.18 | abs:AZOBR_p1130155 | -
S-(2,2-Dichloro-1-Hydroxy)Ethyl-Glutathione 2,2-Dichloroacetaldehyde-Lyase (Glutathione-Forming) | 2,2-Dichloroacetaldehyde + GSH <=> S-(2,2-Dichloro-1-hydroxy)ethyl glutathione | cytosol | 2.5.1.18 | abs:AZOBR_p1130155 | -
4,5-Dihydro-4-Hydroxy-5-S-Glutathionyl-Benzo[A]Pyrene Glutathione-Lyase (Epoxide-Forming) | Benzo[a]pyrene-4,5-oxide + GSH <=> 4,5-Dihydro-4-hydroxy-5-S-glutathionyl-benzo[a]pyrene | cytosol | 2.5.1.18 | abs:AZOBR_p1130155 | -
2-Bromoacetaldehyde:Glutathione S-(Formylmethyl)Transferase | 2-Bromoacetaldehyde + GSH <=> HBr + S-(Formylmethyl)glutathione + H+ | cytosol | 2.5.1.18 | abs:AZOBR_p1130155 | -
1,2-Dibromoethane:Glutathione Ethylenetransferase | 1,2-Dibromoethane + GSH <=> Glutathione episulfonium ion + H+ + 2 HBr | cytosol | 2.5.1.18 | abs:AZOBR_p1130155 | -
(1R)-Glutathionyl-(2R)-Hydroxy-1,2-Dihydronaphthalene Glutathione-Lyase (Epoxide-Forming) | GSH + (1S,2R)-Naphthalene epoxide <=> (1R)-Glutathionyl-(2R)-hydroxy-1,2-dihydronaphthalene | cytosol | 2.5.1.18 | abs:AZOBR_p1130155 | -
3,4-Dihydro-3-Hydroxy-4-S-Glutathionyl Bromobenzene Glutathione-Lyase (Epoxide-Forming) | Bromobenzene-3,4-oxide + GSH <=> 3,4-Dihydro-3-hydroxy-4-S-glutathionyl bromobenzene | cytosol | 2.5.1.18 | abs:AZOBR_p1130155 | -
1-Nitro-5-Glutathionyl-6-Hydroxy-5,6-Dihydronaphthalene Glutathione-Lyase (Epoxide-Forming) | GSH + 1-Nitronaphthalene-5,6-oxide <=> 1-Nitro-5-glutathionyl-6-hydroxy-5,6-dihydronaphthalene | cytosol | 2.5.1.18 | abs:AZOBR_p1130155 | -
(1R)-Hydroxy-(2R)-Glutathionyl-1,2-Dihydronaphthalene Glutathione-Lyase (Epoxide-Forming) | (1R,2S)-Naphthalene epoxide + GSH <=> (1R)-Hydroxy-(2R)-glutathionyl-1,2-dihydronaphthalene | cytosol | 2.5.1.18 | abs:AZOBR_p1130155 | -
1-Nitro-7-Glutathionyl-8-Hydroxy-7,8-Dihydronaphthalene Glutathione-Lyase (Epoxide-Forming) | GSH + 1-Nitronaphthalene-7,8-oxide <=> 1-Nitro-7-glutathionyl-8-hydroxy-7,8-dihydronaphthalene | cytosol | 2.5.1.18 | abs:AZOBR_p1130155 | -

Subsystem: Metabolism of xenobiotics by cytochrome P450